bin_155 (David-Lee86/min-com-choc): dolichol and dolichyl phosphate biosynthesis
Organism: an organism or community that the file does not name
4 reactions and 8 genes.

1. (2E,6E)-farnesyl diphosphate di-trans,poly-cis-polyprenyl diphosphate synthase (RXN-9969)
   (2E,6E)-farnesyl diphosphate + 13 3-methylbut-3-en-1-yl diphosphate => di-trans, poly-cis-polyprenyl diphosphate (C80) + 13 diphosphate  (cytosol)
   Genes: (bin_155_contig1083_6977_7372_-) or (bin_155_contig1083_7634_7789_-) or (bin_155_contig449_4373_4588_+) or (bin_155_contig481_2276_2539_-) or (bin_155_contig481_1851_2060_-)

2. RXN-9970
   di-trans, poly-cis-polyprenyl diphosphate (C80) + H2O => a di-trans, poly-cis-polyprenol + diphosphate  (cytosol)

3. RXN-9971
   a di-trans, poly-cis-polyprenol + NADPH + H+ => a dolichol + NADP+  (cytosol)

4. CTP:dolichol O-phosphotransferase (DOLICHOL-KINASE-RXN)
   a dolichol + CTP => a dolichyl phosphate + H+ + CDP  (cytosol)
   Genes: (bin_155_contig136_2147_2653_+) or (bin_155_contig136_1193_1402_+) or (bin_155_contig136_1471_2169_+)